One subsystem of Psychrobacter_cryohalolentis_S28_bc23__testmultiplegenomes.RAST.fbamodel (TheMEMOLab/SalmonMicrobialGenomeAtlas_SMGA), a genome-scale metabolic model of Psychrobacter cryohalolentis: 12 reactions and 10 genes.
The model file names no subsystems; reactions are grouped by the subsystem or pathway that their identifiers have in BiGG, VMH, KEGG or MetaCyc, so a group may be only a fragment of its pathway.

1. rxn03012, EC 3.5.99.-
   L-2-Amino-6-oxopimelate -> H2O + H+ + tetrahydrodipicolinate  (cytosol_0)
   Genes: unknown gene

2. Succinyl CoA 2 3 4 5 tetrahydropyridine 2 6 dicarboxylate N succinyltransferase, EC 2.3.1.117
   H2O + Succinyl-CoA + tetrahydrodipicolinate -> CoA + N-Succinyl-L-2-amino-6-oxopimelate  (cytosol_0)
   Genes: Psychrobacter_cryohalolentis_S28_bc23__testmultiplegenomes.RAST.CDS.793 or Psychrobacter_cryohalolentis_S28_bc23__testmultiplegenomes.RAST.CDS.792

3. N Succinyl L 2 6 diaminoheptanedioate 2 oxoglutarate amino transferase, EC 2.6.1.17
   2-Oxoglutarate + N-Succinyl-L-2,6-diaminopimelate <-> L-Glutamate + N-Succinyl-L-2-amino-6-oxopimelate  (cytosol_0)
   Genes: Psychrobacter_cryohalolentis_S28_bc23__testmultiplegenomes.RAST.CDS.481

4. 2,3,4,5-Tetrahydrodipicolinate:NADP+ oxidoreductase, EC 1.3.1.26
   NADP + tetrahydrodipicolinate <-> NADPH + H+ + Dihydrodipicolinate  (cytosol_0)
   Genes: Psychrobacter_cryohalolentis_S28_bc23__testmultiplegenomes.RAST.CDS.34

5. 2,3,4,5-tetrahydrodipicolinate:NADP+ 4-oxidoreductase
   H2O + NADP + tetrahydrodipicolinate <-> NADPH + H+ + (2S,4S)-4-Hydroxy-2,3,4,5-tetrahydrodipicolinate  (cytosol_0)
   Genes: Psychrobacter_cryohalolentis_S28_bc23__testmultiplegenomes.RAST.CDS.34

6. L-aspartate-4-semialdehyde hydro-lyase [adding pyruvate and cyclizing; (2S,4S)-4-hydroxy-2,3,4,5-tetrahydrodipicolinate-forming], EC 4.3.3.7
   Pyruvate + L-Aspartate4-semialdehyde <-> H2O + H+ + (2S,4S)-4-Hydroxy-2,3,4,5-tetrahydrodipicolinate  (cytosol_0)
   Genes: Psychrobacter_cryohalolentis_S28_bc23__testmultiplegenomes.RAST.CDS.165

7. 2,3,4,5-tetrahydrodipicolinate:NAD+ 4-oxidoreductase, EC 1.17.1.8
   H2O + NAD + tetrahydrodipicolinate <-> NADH + H+ + (2S,4S)-4-Hydroxy-2,3,4,5-tetrahydrodipicolinate  (cytosol_0)
   Genes: Psychrobacter_cryohalolentis_S28_bc23__testmultiplegenomes.RAST.CDS.34

8. N-Succinyl-LL-2,6-diaminoheptanedioate amidohydrolase, EC 3.5.1.18
   H2O + N-Succinyl-L-2,6-diaminopimelate <-> Succinate + LL-2,6-Diaminopimelate  (cytosol_0)
   Genes: Psychrobacter_cryohalolentis_S28_bc23__testmultiplegenomes.RAST.CDS.613

9. LL-2,6-Diaminoheptanedioate 2-epimerase, EC 5.1.1.7
   LL-2,6-Diaminopimelate <-> meso-2,6-Diaminopimelate  (cytosol_0)
   Genes: Psychrobacter_cryohalolentis_S28_bc23__testmultiplegenomes.RAST.CDS.242

10. UDP N acetylmuramoyl L alanyl D glutamate L meso 2 6 diaminoheptanedioate gamma ligase ADP forming, EC 6.3.2.13
   ATP + meso-2,6-Diaminopimelate + UDP-N-acetylmuramoyl-L-alanyl-D-glutamate -> ADP + Phosphate + H+ + UDP-N-acetylmuramoyl-L-alanyl-D-gamma-glutamyl-meso-2-6-diaminopimelate  (cytosol_0)
   Genes: Psychrobacter_cryohalolentis_S28_bc23__testmultiplegenomes.RAST.CDS.2546

11. UDP N acetylmuramoyl L alanyl D glutamyl meso 2 6 diaminoheptanedioate D alanyl D alanine ligaseADP forming, EC 6.3.2.10, 6.3.2.15
   ATP + Ala-Ala + UDP-N-acetylmuramoyl-L-alanyl-D-gamma-glutamyl-meso-2-6-diaminopimelate -> ADP + Phosphate + H+ + UDP-N-acetylmuramoyl-L-alanyl-D-glutamyl-6-carboxy-L-lysyl-D-alanyl- D-alanine  (cytosol_0)
   Genes: Psychrobacter_cryohalolentis_S28_bc23__testmultiplegenomes.RAST.CDS.2545

12. meso 2 6 diaminoheptanedioate carboxy lyase L lysine forming, EC 4.1.1.20
   H+ + meso-2,6-Diaminopimelate -> CO2 + L-Lysine  (cytosol_0)
   Genes: Psychrobacter_cryohalolentis_S28_bc23__testmultiplegenomes.RAST.CDS.241

Subsystem: Lysine biosynthesis